A KEGG organism pathway
Organism: Fervidobacterium ngatamarikiense (Prokaryotes > Bacteria > Thermotogota > Fervidobacterium)
The steps and any description are KEGG's general ones. This genome's genes are matched to them by orthology.
Only part of this genome's gene assignments is listed here.

Reaction sequence 1
Step 1: L-Serine <=> O-Acetyl-L-serine. L-Serine + Acetyl-CoA <=> O-Acetyl-L-serine + CoA (R00586, EC 2.3.1.30). Catalysed by serine O-acetyltransferase: JM64_03990.
Step 2: O-Acetyl-L-serine + Hydrogen sulfide <=> L-Cysteine. O-Acetyl-L-serine + Hydrogen sulfide <=> L-Cysteine + Acetate (R00897, EC 2.5.1.47). Catalysed by cysteine synthase: JM64_03995.

Reaction sequence 2
Step 1: Dimethylallyl diphosphate + Isopentenyl diphosphate <=> Geranyl diphosphate. Dimethylallyl diphosphate + Isopentenyl diphosphate <=> Diphosphate + Geranyl diphosphate (R01658, EC 2.5.1.1). Catalysed by geranylgeranyl diphosphate synthase, type I: JM64_01215.
Step 2: Geranyl diphosphate + Isopentenyl diphosphate <=> trans,trans-Farnesyl diphosphate. Geranyl diphosphate + Isopentenyl diphosphate <=> Diphosphate + trans,trans-Farnesyl diphosphate (R02003, EC 2.5.1.10). Catalysed by geranylgeranyl diphosphate synthase, type I: JM64_01215.
Step 3: trans,trans-Farnesyl diphosphate + Isopentenyl diphosphate <=> Geranylgeranyl diphosphate. trans,trans-Farnesyl diphosphate + Isopentenyl diphosphate <=> Diphosphate + Geranylgeranyl diphosphate (R02061, EC 2.5.1.29). Catalysed by geranylgeranyl diphosphate synthase, type I: JM64_01215.

Further reactions
* 2,3-Dimethyl-5-phytylquinol <=> gamma-Tocopherol (R07502, EC 5.5.1.24). Catalysed by tocopherol cyclase: JM64_05805.
* 2-Methyl-6-phytylquinol <=> delta-Tocopherol (R07503, EC 5.5.1.24). Catalysed by tocopherol cyclase: JM64_05805.
* 6-Geranylgeranyl-2,3-dimethylbenzene-1,4-diol <=> gamma-Tocotrienol. gamma-Tocotrienol <=> 6-Geranylgeranyl-2,3-dimethylbenzene-1,4-diol (R10624, EC 5.5.1.24). Catalysed by tocopherol cyclase: JM64_05805.
* 6-Geranylgeranyl-2-methylbenzene-1,4-diol <=> delta-Tocotrienol. delta-Tocotrienol <=> 6-Geranylgeranyl-2-methylbenzene-1,4-diol (R10623, EC 5.5.1.24). Catalysed by tocopherol cyclase: JM64_05805.
* Acetyl-CoA <=> Acetoacetyl-CoA. 2 Acetyl-CoA <=> CoA + Acetoacetyl-CoA (R00238, EC 2.3.1.9). Catalysed by acetyl-CoA C-acetyltransferase: JM64_01175.
* 3-Methyl-2-oxobutanoic acid <=> L-Valine. L-Valine + 2-Oxoglutarate <=> 3-Methyl-2-oxobutanoic acid + L-Glutamate (R01214, EC 2.6.1.42). Catalysed by branched-chain amino acid aminotransferase: JM64_08295.
* (S)-3-Methyl-2-oxopentanoic acid <=> L-Isoleucine. L-Isoleucine + 2-Oxoglutarate <=> (S)-3-Methyl-2-oxopentanoic acid + L-Glutamate (R02199, EC 2.6.1.42). Catalysed by branched-chain amino acid aminotransferase: JM64_08295.
* Glyoxylate + L-Glutamate <=> 2-Oxoglutarate + Glycine. Glycine + 2-Oxoglutarate <=> Glyoxylate + L-Glutamate (R00372, EC 2.6.1.-). Catalysed by 2-aminoadipate transaminase: JM64_04855.
* Glycine <=> L-Serine. 5,10-Methylenetetrahydrofolate + Glycine + H2O <=> Tetrahydrofolate + L-Serine (R00945, EC 2.1.2.1). Catalysed by glycine hydroxymethyltransferase: glyA (JM64_04955).
* GTP <=> 2,5-Diamino-6-(5-phospho-D-ribosylamino)pyrimidin-4(3H)-one. GTP + 4 H2O <=> Formate + 2,5-Diamino-6-(5-phospho-D-ribosylamino)pyrimidin-4(3H)-one + 2 Orthophosphate (R00425, EC 3.5.4.25). Catalysed by 3,4-dihydroxy 2-butanone 4-phosphate synthase / GTP cyclohydrolase II: JM64_02900.
* D-Ribulose 5-phosphate <=> L-3,4-Dihydroxybutan-2-one 4-phosphate. D-Ribulose 5-phosphate <=> L-3,4-Dihydroxybutan-2-one 4-phosphate + Formate (R07281, EC 4.1.99.12). Catalysed by 3,4-dihydroxy 2-butanone 4-phosphate synthase / GTP cyclohydrolase II: JM64_02900.
* 5-Amino-6-(1-D-ribitylamino)uracil + L-3,4-Dihydroxybutan-2-one 4-phosphate <=> 6,7-Dimethyl-8-(D-ribityl)lumazine. 5-Amino-6-(1-D-ribitylamino)uracil + L-3,4-Dihydroxybutan-2-one 4-phosphate <=> 6,7-Dimethyl-8-(D-ribityl)lumazine + 2 H2O + Orthophosphate (R04457, EC 2.5.1.78). Catalysed by 6,7-dimethyl-8-ribityllumazine synthase: ribH (JM64_02895).
* D-Mannose 6-phosphate <=> D-Mannose 1-phosphate (R01818, EC 5.4.2.8). Catalysed by phosphomannomutase: JM64_00955.
* D-Glyceraldehyde 3-phosphate + Pyruvate <=> 1-Deoxy-D-xylulose 5-phosphate. Pyruvate + D-Glyceraldehyde 3-phosphate <=> 1-Deoxy-D-xylulose 5-phosphate + CO2 (R05636, EC 2.2.1.7). Catalysed by 1-deoxy-D-xylulose-5-phosphate synthase: JM64_07855.
* L-Aspartate <=> 4-Phospho-L-aspartate. ATP + L-Aspartate <=> ADP + 4-Phospho-L-aspartate (R00480, EC 2.7.2.4). Catalysed by aspartate kinase: JM64_05640.
* 4-Phospho-L-aspartate <=> L-Aspartate 4-semialdehyde. L-Aspartate 4-semialdehyde + Orthophosphate + NADP+ <=> 4-Phospho-L-aspartate + NADPH + H+ (R02291, EC 1.2.1.11). Catalysed by aspartate-semialdehyde dehydrogenase: JM64_05035.
* D-Glucose 1-phosphate <=> ADP-glucose. ATP + D-Glucose 1-phosphate <=> Diphosphate + ADP-glucose (R00948, EC 2.7.7.27). Catalysed by glucose-1-phosphate adenylyltransferase: JM64_01905, JM64_01910.
* D-Glucose 1-phosphate <=> dTDP-glucose. dTTP + D-Glucose 1-phosphate <=> Diphosphate + dTDP-glucose (R02328, EC 2.7.7.24). Catalysed by glucose-1-phosphate thymidylyltransferase: JM64_06565.
* trans,trans-Farnesyl diphosphate <=> di-trans,poly-cis-Undecaprenyl diphosphate. trans,trans-Farnesyl diphosphate + 8 Isopentenyl diphosphate <=> di-trans,poly-cis-Undecaprenyl diphosphate + 8 Diphosphate (R06447, EC 2.5.1.31). Catalysed by undecaprenyl diphosphate synthase: JM64_01885.
* S-Farnesyl protein <=> Protein C-terminal S-farnesyl-L-cysteine. S-Farnesyl protein + H2O <=> Protein C-terminal S-farnesyl-L-cysteine + Peptide (R09845, EC 3.4.24.84). Catalysed by STE24 endopeptidase: JM64_05760.
* Pyruvate <=> Acetyl-CoA. 2 Reduced ferredoxin + Acetyl-CoA + CO2 + 2 H+ <=> 2 Oxidized ferredoxin + Pyruvate + CoA (R01196, EC 1.2.7.1, 1.2.7.11). Catalysed by pyruvate ferredoxin oxidoreductase alpha subunit: porA (JM64_08840); 2-oxoglutarate/2-oxoacid ferredoxin oxidoreductase subunit alpha: JM64_05495; 2-oxoglutarate/2-oxoacid ferredoxin oxidoreductase subunit beta: JM64_05075.
* 2-Oxoglutarate <=> Succinyl-CoA. 2 Reduced ferredoxin + Succinyl-CoA + CO2 + 2 H+ <=> 2 Oxidized ferredoxin + 2-Oxoglutarate + CoA (R01197, EC 1.2.7.11, 1.2.7.3). Catalysed by 2-oxoglutarate/2-oxoacid ferredoxin oxidoreductase subunit alpha: JM64_05495; 2-oxoglutarate/2-oxoacid ferredoxin oxidoreductase subunit beta: JM64_05075.
* 3-Phospho-D-glycerate <=> 3-Phospho-D-glyceroyl phosphate. ATP + 3-Phospho-D-glycerate <=> ADP + 3-Phospho-D-glyceroyl phosphate (R01512, EC 2.7.2.3). Catalysed by phosphoglycerate kinase: pgk (JM64_05210).
* 2-Oxo-5-methylthiopentanoic acid <=> Homomethionine. 2-Oxo-5-methylthiopentanoic acid + L-Amino acid <=> Homomethionine + 2-Oxo acid (R08622, EC 2.6.1.-). Catalysed by branched-chain amino acid aminotransferase: JM64_08295.
* 2-Phospho-D-glycerate <=> Phosphoenolpyruvate. 2-Phospho-D-glycerate <=> Phosphoenolpyruvate + H2O (R00658, EC 4.2.1.11). Catalysed by enolase 1/2/3: eno (JM64_06855).
* Ammonia <=> Carbamoyl phosphate. ATP + Ammonia + HCO3- <=> ADP + Carbamoyl phosphate + H2O (R00150, EC 2.7.2.2). Catalysed by carbamate kinase: JM64_07590.
* sn-Glycerol 3-phosphate <=> Glycerone phosphate. sn-Glycerol 3-phosphate + NAD+ <=> Glycerone phosphate + NADH + H+ (R00842, EC 1.1.1.94). Catalysed by glycerol-3-phosphate dehydrogenase (NAD(P)+): gpsA (JM64_09165).
* sn-Glycerol 3-phosphate <=> Glycerone phosphate. sn-Glycerol 3-phosphate + NADP+ <=> Glycerone phosphate + NADPH + H+ (R00844, EC 1.1.1.94). Catalysed by glycerol-3-phosphate dehydrogenase (NAD(P)+): gpsA.
* D-Fructose 1,6-bisphosphate <=> Glycerone phosphate + D-Glyceraldehyde 3-phosphate (R01068, EC 4.1.2.13). Catalysed by fructose-bisphosphate aldolase, class II: kbaY (JM64_04120).
* D-Glyceraldehyde 3-phosphate <=> Glycerone phosphate (R01015, EC 5.3.1.1). Catalysed by triosephosphate isomerase (TIM): tpiA (JM64_05205).
* D-Glyceraldehyde 3-phosphate <=> 3-Phospho-D-glyceroyl phosphate. D-Glyceraldehyde 3-phosphate + Orthophosphate + NAD+ <=> 3-Phospho-D-glyceroyl phosphate + NADH + H+ (R01061, EC 1.2.1.12). Catalysed by glyceraldehyde 3-phosphate dehydrogenase (phosphorylating): JM64_05215.
* D-Ribose 5-phosphate <=> D-Ribulose 5-phosphate (R01056, EC 5.3.1.6). Catalysed by ribose 5-phosphate isomerase B: JM64_01975.
* L-2-Aminoadipate <=> 2-Oxoadipate. L-2-Aminoadipate + 2-Oxoglutarate <=> 2-Oxoadipate + L-Glutamate (R01939, EC 2.6.1.39). Catalysed by 2-aminoadipate transaminase: JM64_04855.
* (S)-Malate <=> Fumarate. (S)-Malate <=> Fumarate + H2O (R01082, EC 4.2.1.2). Catalysed by fumarate hydratase subunit alpha: JM64_03510.
* Starch <=> Maltose + Dextrin. Starch <=> Dextrin + Maltose (R02112, EC 3.2.1.1). Catalysed by alpha-amylase: JM64_06860.
* Maltodextrin <=> Maltose. Maltodextrin + H2O <=> Maltose (R11262, EC 3.2.1.1). Catalysed by alpha-amylase: JM64_06860.
* Succinate <=> Succinyl-CoA. ATP + Succinate + CoA <=> ADP + Orthophosphate + Succinyl-CoA (R00405, EC 6.2.1.5). Catalysed by succinyl-CoA synthetase alpha subunit: JM64_05045.
* Xanthosine 5'-phosphate <=> Xanthosine. Xanthosine 5'-phosphate + H2O <=> Xanthosine + Orthophosphate (R02719, EC 3.1.3.5). Catalysed by 5'/3'-nucleotidase: JM64_09250.
* Xanthosine <=> Xanthine. Xanthosine + Orthophosphate <=> Xanthine + alpha-D-Ribose 1-phosphate (R02297, EC 2.4.2.1). Catalysed by purine-nucleoside phosphorylase: JM64_01415.
* L-Leucine <=> 4-Methyl-2-oxopentanoate. L-Leucine + 2-Oxoglutarate <=> 4-Methyl-2-oxopentanoate + L-Glutamate (R01090, EC 2.6.1.42). Catalysed by branched-chain amino acid aminotransferase: JM64_08295.
* 5'-Phosphoribosylglycinamide <=> 5'-Phosphoribosyl-N-formylglycinamide. 10-Formyltetrahydrofolate + 5'-Phosphoribosylglycinamide <=> Tetrahydrofolate + 5'-Phosphoribosyl-N-formylglycinamide (R04325, EC 2.1.2.2). Catalysed by phosphoribosylglycinamide formyltransferase 1: JM64_07060.
* D-Fructose <=> D-Fructose 6-phosphate. ATP + D-Fructose <=> ADP + D-Fructose 6-phosphate (R00760, EC 2.7.1.4). Catalysed by fructokinase: JM64_04035.

This pathway is Biosynthesis of secondary metabolites - Fervidobacterium ngatamarikiense.
KEGG pathway fng01110
Class: Pathway map

Modules complete in this genome
* Cysteine biosynthesis, serine => cysteine (M00021)
